Sphingolipid metabolism in Companilactobacillus paralimentarius
Subsystem of Lactobacillus paralimentarius DSM 19674 (Tjmoutinho/Lactobacillus), a genome-scale metabolic model of Companilactobacillus paralimentarius. It holds 3 reactions and 9 genes.
The model file names no subsystems; reactions are grouped by the subsystem or pathway that their identifiers have in BiGG, VMH, KEGG or MetaCyc, so a group may be only a fragment of its pathway.

reaction | equation | compartment | EC | gene rule | PMID
rxn11567_c: beta-D-Galactosyl-1,4-beta-D-glucosylceramide galactohydrolase | H2O + LacCer ⇌ Galactose + Glucocerebroside | cytosol | 3.2.1.23 | 1423788_._3_._peg_._2045 or 1423788_._3_._peg_._2263 or 1423788_._3_._peg_._619 | -
rxn02409_c: beta-D-Galactosyl-1,4-beta-D-glucosylceramide galactohydrolase | H2O + LacCer ⇌ beta D-Galactose + Glucocerebroside | cytosol | 3.2.1.23 | 1423788_._3_._peg_._2045 or 1423788_._3_._peg_._2263 or 1423788_._3_._peg_._619 | -
rxn02821_c: Acylneuraminyl hydrolase | Neu5Ac + Cerebroside ⇌ H2O + GM4 | cytosol | 3.2.1.18 | 1423788_._3_._peg_._141 or 1423788_._3_._peg_._1571 or 1423788_._3_._peg_._2329 or 1423788_._3_._peg_._2739 or 1423788_._3_._peg_._614 or 1423788_._3_._peg_._904 | -